Transport, extracellular in Oceanobacillus jeddahense S5
Subsystem of EMBL GEMs Oceanobacillus jeddahense S5, a genome-scale metabolic model of Oceanobacillus jeddahense S5. It holds 57 reactions and 50 genes.
The model file names no subsystems; reactions are grouped by the subsystem or pathway that their identifiers have in BiGG, VMH, KEGG or MetaCyc, so a group may be only a fragment of its pathway.

reaction | equation | compartment | EC | gene rule | PMID
ACALDt: Acetaldehyde reversible transport | Acetaldehyde [extracellular space] ⇌ Acetaldehyde [cytosol] | several | - | none (spontaneous) | -
AKGt2r: 2 oxoglutarate reversible transport via symport | 2-Oxoglutarate [extracellular space] + H+ [extracellular space] ⇌ 2-Oxoglutarate [cytosol] + H+ [cytosol] | several | - | WP_040979492.1 | -
ALAt2r: L alanine reversible transport via proton symport | L-Alanine [extracellular space] + H+ [extracellular space] ⇌ L-Alanine [cytosol] + H+ [cytosol] | several | - | WP_040979227.1 or WP_040982604.1 | -
ARAB_Dt: D arabinose reversible transport | D Arabinose [extracellular space] ⇌ D Arabinose [cytosol] | several | - | - | -
ARGt2r: L arganine reversible transport via proton symport | L-Arginine [extracellular space] + H+ [extracellular space] → L-Arginine [cytosol] + H+ [cytosol] | several | - | WP_040979396.1 or WP_040979544.1 | -
ARGt5r: ARGtiDF | L-Arginine [extracellular space] ⇌ L-Arginine [cytosol] | several | - | WP_040979544.1 | -
ASPt2_2: Aspartate transport via proton symport (2 H) | L-Aspartate [extracellular space] + 2 H+ [extracellular space] → L-Aspartate [cytosol] + 2 H+ [cytosol] | several | - | WP_040977785.1 | -
CADVt: Lysine/Cadaverine antiporter | 1,5-Diaminopentane [cytosol] + H+ [extracellular space] + L-Lysine [extracellular space] → H+ [cytosol] + L-Lysine [cytosol] + 1,5-Diaminopentane [extracellular space] | several | - | - | -
LYSt5r: LYStiDF | L-Lysine [extracellular space] ⇌ L-Lysine [cytosol] | several | - | WP_040979544.1 | -
CHLt2: Choline transport via proton symport | Choline [extracellular space] + H+ [extracellular space] ⇌ Choline [cytosol] + H+ [cytosol] | several | - | WP_040979457.1 or WP_040983981.1 | -
CITt4_1: Citrate transport via sodium symport | Citrate [extracellular space] + Sodium [extracellular space] → Citrate [cytosol] + Sodium [cytosol] | several | - | WP_052400634.1 | -
CO2t: CO2 transporter via diffusion | CO2 [extracellular space] ⇌ CO2 [cytosol] | several | - | none (spontaneous) | -
CRNt7: Carnitine/butyrobetaine antiporter | Gamma-butyrobetaine [cytosol] + L-Carnitine [extracellular space] → L-Carnitine [cytosol] + Gamma-butyrobetaine [extracellular space] | several | - | - | -
CYTDt4: Cytidine transport in via sodium symport | Cytidine [extracellular space] + Sodium [extracellular space] → Cytidine [cytosol] + Sodium [cytosol] | several | - | WP_040982044.1 | -
DADNt2: Deoxyadenosine transport in via proton symport | Deoxyadenosine [extracellular space] + H+ [extracellular space] → Deoxyadenosine [cytosol] + H+ [cytosol] | several | - | WP_040977971.1 or WP_040982044.1 | -
DCYTt2: Deoxycytidine transport in via proton symport | Deoxycytidine [extracellular space] + H+ [extracellular space] → Deoxycytidine [cytosol] + H+ [cytosol] | several | - | WP_040978717.1 or WP_040982044.1 | -
DRIBabc: Deoxyribose transport via ABC system | ATP [cytosol] + H2O [cytosol] + Deoxyribose [extracellular space] → ADP [cytosol] + H+ [cytosol] + Phosphate [cytosol] + Deoxyribose [cytosol] | several | - | WP_040977865.1 and WP_040979104.1 and WP_052400570.1 and WP_052400682.1 | -
DURIt2: Deoxyuridine transport in via proton symport | Deoxyuridine [extracellular space] + H+ [extracellular space] → Deoxyuridine [cytosol] + H+ [cytosol] | several | - | WP_040982044.1 | -
FUMt2_2: Fumarate transport via proton symport (2 H) | Fumarate [extracellular space] + 2 H+ [extracellular space] → Fumarate [cytosol] + 2 H+ [cytosol] | several | - | WP_040977785.1 | -
FUMt2_3: Fumarate transport via proton symport (3 H) | Fumarate [extracellular space] + 3 H+ [extracellular space] → Fumarate [cytosol] + 3 H+ [cytosol] | several | - | WP_040983714.1 | -
GLYALDt: Glyceraldehyde facilitated diffusion | D-Glyceraldehyde [extracellular space] ⇌ D-Glyceraldehyde [cytosol] | several | - | WP_040983178.1 | -
GLYCLTt2r: Glycolate transport via proton symport, reversible | Glycolate [extracellular space] + H+ [extracellular space] ⇌ Glycolate [cytosol] + H+ [cytosol] | several | - | WP_040984899.1 | -
GLYCt: Glycerol transport via channel | Glycerol [cytosol] ⇌ Glycerol [extracellular space] | several | - | WP_040983178.1 | -
GSNt2: Guanosine transport in via proton symport | Guanosine [extracellular space] + H+ [extracellular space] → Guanosine [cytosol] + H+ [cytosol] | several | - | WP_040977971.1 | -
GTHRDt2: Glutathione transport | Reduced glutathione [extracellular space] → Reduced glutathione [cytosol] | several | - | - | -
GUAt2r: Guanine reversible transport via proton symport | Guanine [extracellular space] + H+ [extracellular space] → Guanine [cytosol] + H+ [cytosol] | several | - | WP_040984831.1 | -
H2Ot: H2O transport via diffusion | H2O [extracellular space] ⇌ H2O [cytosol] | several | - | none (spontaneous) | -
H2St | Hydrogen sulfide [extracellular space] ⇌ Hydrogen sulfide [cytosol] | several | - | none (spontaneous) | -
HXANt2r: Hypoxanthine reversible transport via proton symport | H+ [extracellular space] + Hypoxanthine [extracellular space] → H+ [cytosol] + Hypoxanthine [cytosol] | several | - | WP_040984831.1 | -
Kt2r: Potassium reversible transport  via proton symport | H+ [extracellular space] + Potassium [extracellular space] → H+ [cytosol] + Potassium [cytosol] | several | - | WP_040980507.1 or (WP_040979806.1 and WP_040979833.1) | -
LCTSt: Lactose transport via proton symport | H+ [extracellular space] + Lactose [extracellular space] ⇌ H+ [cytosol] + Lactose [cytosol] | several | - | - | -
L_LACt2r: L lactate reversible transport via proton symport | H+ [extracellular space] + L-Lactate [extracellular space] ⇌ H+ [cytosol] + L-Lactate [cytosol] | several | - | WP_040984899.1 | -
MALt2_2: Malate transport via proton symport (2 H) | 2 H+ [extracellular space] + L-Malate [extracellular space] → 2 H+ [cytosol] + L-Malate [cytosol] | several | - | WP_040977785.1 | -
NAt3_1: Sodium proton antiporter  HNA is 11 | Sodium [cytosol] + H+ [extracellular space] → H+ [cytosol] + Sodium [extracellular space] | several | - | WP_040978117.1 or WP_040978118.1 or WP_040978121.1 or WP_040978124.1 or WP_040978125.1 or WP_040980262.1 or WP_040980266.1 or WP_040982017.1 or WP_040982628.1 or WP_040984929.1 | -
NAt3_15: Sodium proton antiporter (H:NA is 1.5) | 2 Sodium [cytosol] + 3 H+ [extracellular space] → 3 H+ [cytosol] + 2 Sodium [extracellular space] | several | - | WP_040984612.1 | -
NH4t: Ammonia reversible transport | Ammonium [extracellular space] ⇌ Ammonium [cytosol] | several | - | WP_040979698.1 (can also be spontaneous) | -
NOt: NO transport (diffusion) | Nitric oxide [extracellular space] ⇌ Nitric oxide [cytosol] | several | - | - | -
O2t: O2 transport  diffusion | O2 [extracellular space] ⇌ O2 [cytosol] | several | - | none (spontaneous) | -
PIt2r: Phosphate reversible transport via symport | H+ [extracellular space] + Phosphate [extracellular space] ⇌ H+ [cytosol] + Phosphate [cytosol] | several | - | WP_040984094.1 or WP_081922250.1 | -
PNTOt2: Pantothenate reversible transport via proton symport | H+ [extracellular space] + (R)-Pantothenate [extracellular space] ⇌ H+ [cytosol] + (R)-Pantothenate [cytosol] | several | - | WP_040978028.1 | -
PNTOt4: Pantothenate sodium symporter | Sodium [extracellular space] + (R)-Pantothenate [extracellular space] ⇌ Sodium [cytosol] + (R)-Pantothenate [cytosol] | several | - | WP_040983426.1 | -
PROt2r: L proline reversible transport via proton symport | H+ [extracellular space] + L-Proline [extracellular space] ⇌ H+ [cytosol] + L-Proline [cytosol] | several | - | WP_040978358.1 or WP_040978426.1 or WP_040979659.1 or WP_040981859.1 or WP_040984391.1 | -
PROt4: Na+/Proline-L symporter | Sodium [extracellular space] + L-Proline [extracellular space] → Sodium [cytosol] + L-Proline [cytosol] | several | - | WP_040978358.1 or WP_040978441.1 or WP_081922089.1 | -
PTRCt2: Putrescine transport in via proton symport, reversible | H+ [extracellular space] + Putrescine [extracellular space] → H+ [cytosol] + Putrescine [cytosol] | several | - | WP_040982711.1 | -
PTRCORNt7: Putrescine/ornithine antiporter | Ornithine [cytosol] + Putrescine [extracellular space] ⇌ Putrescine [cytosol] + Ornithine [extracellular space] | several | - | WP_040982711.1 | -
ORNt: Ornithine transport via diffusion | Ornithine [extracellular space] ⇌ Ornithine [cytosol] | several | - | WP_040979544.1 | -
PYDXNtr: Pyridoxine transport via diffusion | Pyridoxine [extracellular space] ⇌ Pyridoxine [cytosol] | several | - | - | -
SO4t4_2: SO4t4 2 | 2 Sodium [extracellular space] + Sulfate [extracellular space] → 2 Sodium [cytosol] + Sulfate [cytosol] | several | - | WP_040979475.1 | -
SPMDt3: Spermidine transport out via proton antiport | Spermidine [cytosol] + H+ [extracellular space] → H+ [cytosol] + Spermidine [extracellular space] | several | - | WP_040983979.1 | -
SUCCt2_2: Succinate transport via proton symport (2 H) | 2 H+ [extracellular space] + Succinate [extracellular space] → 2 H+ [cytosol] + Succinate [cytosol] | several | - | WP_040977785.1 | -
SUCCt2r: Succinate transport via proton symport | H+ [extracellular space] + Succinate [extracellular space] ⇌ H+ [cytosol] + Succinate [cytosol] | several | - | WP_040979724.1 | -
THMDt4: Thymidine transport in via sodium symport | Sodium [extracellular space] + Thymidine [extracellular space] → Sodium [cytosol] + Thymidine [cytosol] | several | - | WP_040982044.1 | -
THMt2: Thiamine transport in via proton symport | H+ [extracellular space] + Thiamin [extracellular space] → H+ [cytosol] + Thiamin [cytosol] | several | - | - | -
UREAt: Urea transport via facilitate diffusion | Urea [extracellular space] ⇌ Urea [cytosol] | several | - | WP_040983178.1 | -
URIt2: Uridine transport in via proton symport | H+ [extracellular space] + Uridine [extracellular space] → H+ [cytosol] + Uridine [cytosol] | several | - | WP_040978717.1 or WP_040982044.1 | -
URIt4: Uridine transport in via sodium symport | Sodium [extracellular space] + Uridine [extracellular space] → Sodium [cytosol] + Uridine [cytosol] | several | - | WP_040982044.1 | -
XTSNt2: Xanthosine transport in via proton symport | H+ [extracellular space] + Xanthosine [extracellular space] ⇌ H+ [cytosol] + Xanthosine [cytosol] | several | - | WP_040977971.1 | -